Peptidoglycan biosynthesis in Francisella tularensis subsp. tularensis str. SCHU S4 substr. NR-28534
Subsystem of 1341656.4 (emmamglass/PATHGENN), a genome-scale metabolic model of Francisella tularensis subsp. tularensis str. SCHU S4 substr. NR-28534. It holds 6 reactions and 9 genes.
The model file names no subsystems; reactions are grouped by the subsystem or pathway that their identifiers have in BiGG, VMH, KEGG or MetaCyc, so a group may be only a fragment of its pathway.
Identifiers like ftu:FTT_0422 are KEGG genes, often of other species, which seem to stand in for this genome's matching genes.

- UDP-N-acetylmuramoyl-L-alanyl-D-glutamyl-L-lysine + ATP + Ala-Ala ⇌ UDP-N-acetylmuramoyl-L-alanyl-D-glutamyl-L-lysyl-D-alanyl-D-alanine + ADP + Phosphate + H+ in the cytosol. Udp-N-Acetylmuramoyl-L-Alanyl-D-Glutamyl-L-Lysine:Alanyl-D-Alanine Ligase (Adp-Forming) (EC 6.3.2.10), encoded by ftu:FTT_0422 or halk:CUU95_12670 or net:Neut_0908.
- Bactoprenyl diphosphate + H2O → Phosphate + 2 H+ + Undecaprenylphosphate in the cytosol. Undecaprenyl-diphosphate phosphohydrolase (EC 3.6.1.27), encoded by psed:DM292_00360 or lyz:DCE79_17135 or bthu:YBT1518_15075.
- UDPMurAc(oyl-L-Ala-D-gamma-Glu-L-Lys-D-Ala-D-Ala) + Undecaprenylphosphate ⇌ MurAc(oyl-L-Ala-D-gamma-Glu-L-Lys-D-Ala-D-Ala)-diphospho- undecaprenol + UMP in the cytosol. Udpmurac(Oyl-L-Ala-D-Gamma-Glu-L-Lys-D-Ala-D-Ala):Undecaprenyl-Phosphate Phospho-N-Acetylmuramoyl-Pentapeptide-Transferase (EC 2.7.8.13), encoded by ftu:FTT_0450.
- Undecaprenylphosphate + UDP-N-acetylmuramoyl-L-alanyl-D-glutamyl-6-carboxy-L-lysyl-D-alanyl- D-alanine ⇌ UMP + Undecaprenyl-diphospho-N-acetylmuramoyl-L-alanyl-D-glutamyl-meso-2-6-diaminopimeloyl-D-alanyl-D-alanine in the cytosol. Udp-N-Acetylmuramoyl-L-Alanyl-Gamma-D-Glutamyl-Meso-2,6-Diaminopimeloyl-D-Alanyl-D-Alanine:Undecaprenyl-Phosphate Phospho-N-Acetylmuramoyl-Pentapeptide-Transferase (EC 2.7.8.13), encoded by ftu:FTT_0450.
- Undecaprenyl-diphospho-N-acetylmuramoyl-L-alanyl-D-glutamyl-meso-2-6-diaminopimeloyl-D-alanyl-D-alanine + UDP-N-acetylglucosamine ⇌ Undecaprenyl-diphospho-N-acetylmuramoyl--N-acetylglucosamine-L-ala-D-glu-meso-2-6-diaminopimeloyl-D-ala-D-ala + UDP in the cytosol. Udp-N-Acetyl-D-Glucosamine:Undecaprenyl-Diphospho-N-Acetylmuramoyl-L-Alanyl-Gamma-D-Glutamyl-Meso-2,6-Diaminopimeloyl-D-Alanyl-D-Alanine 4-Beta-N-Acetylglucosaminlytransferase (EC 2.4.1.227), encoded by ftu:FTT_0811c or lxy:O159_16300.
- MurAc(oyl-L-Ala-D-gamma-Glu-L-Lys-D-Ala-D-Ala)-diphospho- undecaprenol + UDP-N-acetylglucosamine ⇌ Undecaprenyl-diphospho-N-acetylmuramoyl-(N-acetylglucosamine)-L-alanyl-gamma-D-glutamyl-L-lysyl-D-alanyl-D-alanine + UDP in the cytosol. Udp-N-Acetyl-D-Glucosamine:N-Acetyl-Alpha-D-Muramyl(Oyl-L-Ala-Gamma-D-Glu-L-Lys-D-Ala-D-Ala)-Diphosphoundecaprenol 4-Beta-N-Acetylglucosaminlytransferase (EC 2.4.1.227), encoded by ftu:FTT_0811c or lxy:O159_16300.